AGORA2 Acinetobacter baumannii MDR ZJ06: Cell wall biosynthesis
Organism: Acinetobacter baumannii MDR ZJ06
34 reactions and 19 genes.

- Ethanolamine => Acetaldehyde + Ammonium in the cytosol. Ethanolamine ammonia-lyase (EC 4.3.1.7), encoded by ABZJ_RS12090 or ABZJ_RS12095.
- Acetyl-CoA + D-Glucosamine 1-phosphate => N-Acetyl-D-glucosamine 1-phosphate + CoA + H+ in the cytosol. glucosamine-1-phosphate N-acetyltransferase (EC 2.3.1.157), encoded by 497978.4.3676_5_4.peg.
- ATP + Ammonium + Undecaprenyl-diphospho-N-acetylmuramoyl-(N-acetylglucosamine)-L-alanyl-D-glutamyl-L-lysyl-D-alanyl-D-alanine => ADP + H+ + phosphate + Undecaprenyl-diphospho-N-acetylmuramoyl-(N-acetylglucosamine)-L-alanyl-D-glutaminyl-L-lysyl-D-alanyl-D-alanine in the cytosol. glutamine synthetase (uaaAgld) (EC 6.3.1.2), encoded by ABZJ_RS13535.
- 3-hydroxyadipyl-CoA + NAD+ => 2 H+ + NADH + 3-Oxoadipyl-CoA in the cytosol. 3-hydroxybutyryl-CoA dehydrogenase (EC 1.1.1.157), no gene assigned.
- Glycerol 3-phosphate + fa6coa,Iso-C16:0 CoA Isohexadecanoyl-CoA <=> 1-hexadecanoyl-sn-glycerol 3-phosphate + CoA in the cytosol. Hexadecanoyl(palmitoyl)-glycerol-3-phosphate O-acyltransferase, encoded by ABZJ_RS17190.
- D-Glucosamine 1-phosphate <=> D-Glucosamine 6-phosphate in the cytosol. phosphoglucosamine mutase (EC 5.4.2.10), encoded by 497978.4.3599_3.peg.
- Prenol-45n teichoic acid + 45 UDPglucose <=> 45 H+ + Prenol-45n teichoic acid-glucose substituted + 45 UDP in the cytosol. Polyglycerol-phosphate alpha-glucosyltransferase, encoded by ABZJ_RS16435 or ABZJ_RS15375.
- Glycerol 3-phosphate + Stearoyl-CoA (n-C18:0CoA) => 1-octadecanoyl-sn-glycerol 3-phosphate + CoA in the cytosol. Stearoyl-glycerol-3-phosphate O-acyltransferase, encoded by ABZJ_RS17190.
- Glycerol 3-phosphate + Tetradecanoyl-CoA (n-C14:0CoA) <=> 1-tetradecanoyl-sn-glycerol 3-phosphate + CoA in the cytosol. Tetradecanoyl-CoA(myristoyl)-glycerol-3-phosphate O-acyltransferase, encoded by ABZJ_RS17190.
- dTDP-4-dehydro-6-deoxy-alpha-D-glucose(2-) => dTDP-4-dehydro-6-deoxy-L-mannose(2-) in the cytosol. DTDP-4-Dehydrorhamnose 3, 5-Epimerase (EC 5.1.3.13), no gene assigned.
- Myristoyllipoteichoic acid (n=24), linked, unsubstituted + 24 UDPglucose <=> 24 H+ + Myristoyllipoteichoic acid (n=24), linked, glucose substituted + 24 UDP in the cytosol. Myristoyl-lipoteichoic acid synthesis n=24 linked glucose substituted, encoded by ABZJ_RS16435 or ABZJ_RS15375.
- Palmitoyllipoteichoic acid (n=24), linked, unsubstituted + 24 UDPglucose <=> 24 H+ + Palmitoyllipoteichoic acid (n=24), linked, glucose substituted + 24 UDP in the cytosol. Palmitoyl-lipoteichoic acid synthesis n=24 linked glucose substituted, encoded by ABZJ_RS15375 or ABZJ_RS16435.
- Stearoyllipoteichoic acid (n=24), linked, unsubstituted + 24 UDPglucose <=> 24 H+ + Stearoyllipoteichoic acid (n=24), linked, glucose substituted + 24 UDP in the cytosol. Stearoyl-lipoteichoic acsd synthesis n=24 linked glucose substituted, encoded by ABZJ_RS16435 or ABZJ_RS15375.
- Anteisopentadecanoyllipoteichoic acid (n=24), linked, unsubstituted + 24 UDPglucose <=> Anteisopentadecanoyllipoteichoic acid (n=24), linked, glucose substituted + 24 H+ + 24 UDP in the cytosol. Anteisopentadecanoyl-lipoteichoic acid synthesis n=24 linked glucose substituted, encoded by ABZJ_RS16435 or ABZJ_RS15375.
- Anteisoheptadecanoyllipoteichoic acid (n=24), linked, unsubstituted + 24 UDPglucose <=> Anteisoheptadecanoyllipoteichoic acid (n=24), linked, glucose substituted + 24 H+ + 24 UDP in the cytosol. Anteisoheptadecanoyl-lipoteichoic acid synthesis n=24 linked glucose substituted, encoded by ABZJ_RS16435 or ABZJ_RS15375.
- Isotetradecanoyllipoteichoic acid (n=24), linked, unsubstituted + 24 UDPglucose <=> 24 H+ + Isotetradecanoyllipoteichoic acid (n=24), linked, glucose substituted + 24 UDP in the cytosol. Isotetradecanoyl-lipoteichoic acid synthesis n=24 linked glucose substituted, encoded by ABZJ_RS16435 or ABZJ_RS15375.
- Isopentadecanoyllipoteichoic acid (n=24), linked, unsubstituted + 24 UDPglucose <=> 24 H+ + Isopentadecanoyllipoteichoic acid (n=24), linked, glucose substituted + 24 UDP in the cytosol. Isopentadecanoyl-lipoteichoic acid synthesis n=24 linked glucose substituted, encoded by ABZJ_RS15375 or ABZJ_RS16435.
- Isohexadecanoyllipoteichoic acid (n=24), linked, unsubstituted + 24 UDPglucose <=> 24 H+ + Isohexadecanoyllipoteichoic acid (n=24), linked, glucose substituted + 24 UDP in the cytosol. Isohexadecanoyl-lipoteichoic acid synthesis n=24 linked glucose substituted, encoded by ABZJ_RS15375 or ABZJ_RS16435.
- Isoheptadecanoyllipoteichoic acid (n=24), linked, unsubstituted + 24 UDPglucose <=> 24 H+ + Isoheptadecanoyllipoteichoic acid (n=24), linked, glucose substituted + 24 UDP in the cytosol. Isoheptadecanoyl-lipoteichoic acid synthesis n=24 linked glucose substituted, encoded by ABZJ_RS16435 or ABZJ_RS15375.
- H+ + NADPH + UDP-N-acetyl-3-O-(1-carboxyvinyl)-D-glucosamine => NADP+ + UDP-N-acetylmuramate in the cytosol. UDP-N-acetylenolpyruvoylglucosamine reductase (EC 1.1.1.158), encoded by ABZJ_RS11800.
- L-alanine + ATP + UDP-N-acetylmuramate => ADP + H+ + phosphate + UDP-N-acetylmuramoyl-L-alanine in the cytosol. UDP-N-acetylmuramoyl-L-alanine synthetase (EC 6.3.2.8), encoded by ABZJ_RS18420.
- ATP + D-Glutamate + UDP-N-acetylmuramoyl-L-alanine => ADP + H+ + phosphate + UDP-N-acetylmuramoyl-L-alanyl-D-glutamate in the cytosol. UDP-N-acetylmuramoyl-L-alanyl-D-glutamate synthetase (EC 6.3.2.9), encoded by ABZJ_RS01540.
- meso-2,6-Diaminoheptanedioate + ATP + UDP-N-acetylmuramoyl-L-alanyl-D-glutamate => ADP + H+ + phosphate + UDP-N-acetylmuramoyl-L-alanyl-D-gamma-glutamyl-meso-2,6-diaminopimelate in the cytosol. UDP-N-acetylmuramoyl-L-alanyl-D-glutamyl-meso-2,6-diaminopimelate synthetase (EC 6.3.2.13), encoded by ABZJ_RS17735.
- D-Alanyl-D-alanine + ATP + UDP-N-acetylmuramoyl-L-alanyl-D-gamma-glutamyl-meso-2,6-diaminopimelate => ADP + H+ + phosphate + UDP-N-acetylmuramoyl-L-alanyl-D-glutamyl-meso-2,6-diaminopimeloyl-D-alanyl-D-alanine in the cytosol. UDP-N-acetylmuramoyl-L-alanyl-D-glutamyl-meso-2,6-diaminopimeloyl-D-alanyl-D-alanine synthetase (EC 6.3.2.15), no gene assigned.
- Undecaprenyl phosphate + UDP-N-acetylmuramoyl-L-alanyl-D-glutamyl-meso-2,6-diaminopimeloyl-D-alanyl-D-alanine => Undecaprenyl-diphospho-N-acetylmuramoyl-L-alanyl-D-glutamyl-meso-2,6-diaminopimeloyl-D-alanyl-D-alanine + UMP in the cytosol. phospho-N-acetylmuramoyl-pentapeptide-transferase (meso-2,6-diaminopimelate) (EC 2.7.8.13), encoded by ABZJ_RS17725.
- UDP-N-acetyl-alpha-D-glucosamine(2-) + Undecaprenyl-diphospho-N-acetylmuramoyl-L-alanyl-D-glutamyl-meso-2,6-diaminopimeloyl-D-alanyl-D-alanine => H+ + Undecaprenyl-diphospho-N-acetylmuramoyl-(N-acetylglucosamine)-L-ala-D-glu-meso-2,6-diaminopimeloyl-D-ala-D-ala + UDP in the cytosol. UDP-N-acetylglucosamine-N-acetylmuramyl-(pentapeptide)pyrophosphoryl-undecaprenol N-acetylglucosamine transferase (EC 2.4.1.227), encoded by ABZJ_RS18425.
- ATP + Ammonium + Undecaprenyl-diphospho-N-acetylmuramoyl-(N-acetylglucosamine)-L-ala-D-glu-meso-2,6-diaminopimeloyl-D-ala-D-ala => ADP + H+ + phosphate + Undecaprenyl-diphospho-N-acetylmuramoyl-(N-acetylglucosamine)-L-alanyl-D-glutaminyl-meso-2,6-diaminopimeloyl-D-alanyl-D-alanine in the cytosol. glutamine synthetase (uaagmda) (EC 6.3.1.2), encoded by ABZJ_RS13535.
- Peptidoglycan polymer (n-1 subunits) + H+ + Undecaprenyl-diphospho-N-acetylmuramoyl-(N-acetylglucosamine)-L-ala-D-glu-meso-2,6-diaminopimeloyl-D-ala-D-ala => Peptidoglycan polymer (n subunits) + CO2 + Undecaprenyl diphosphate in the cytosol. Peptidoglycan subunit synthesis, encoded by ABZJ_RS17710 or ABZJ_RS13190.
- H2O + Undecaprenyl diphosphate => H+ + phosphate + Undecaprenyl phosphate in the cytosol. undecaprenyl-diphosphatase (EC 3.6.1.27), encoded by ABZJ_RS15745.
- UDP-N-acetylmuramoyl-L-alanyl-gamma-D-glutamyl-L-lysyl-D-alanyl-D-alanine + Undecaprenyl phosphate => Undecaprenyl-diphospho-N-acetylmuramoyl-L-alanyl-gamma-D-glutamyl-L-lysyl-D-alanyl-D-alanine + UMP in the cytosol. phospho-N-acetylmuramoyl-pentapeptide-transferase (gamma-glutamate) (EC 2.7.8.13), encoded by ABZJ_RS17725.
- Undecaprenyl-diphospho-N-acetylmuramoyl-L-alanyl-gamma-D-glutamyl-L-lysyl-D-alanyl-D-alanine + UDP-N-acetyl-alpha-D-glucosamine(2-) => H+ + Undecaprenyl-diphospho-N-acetylmuramoyl-(N-acetylglucosamine)-L-alanyl-gamma-D-glutamyl-L-lysyl-D-alanyl-D-alanine + UDP in the cytosol. UDP-N-acetylglucosamine-N-acetylmuramyl-(pentapeptide)pyrophosphoryl-undecaprenol N-acetylglucosamine transferase (EC 2.4.1.227), encoded by ABZJ_RS18425.
- ATP + Ammonium + Undecaprenyl-diphospho-N-acetylmuramoyl-(N-acetylglucosamine)-L-alanyl-gamma-D-glutamyl-L-lysyl-D-alanyl-D-alanine => ADP + H+ + phosphate + Undecaprenyl-diphospho-N-acetylmuramoyl-(N-acetylglucosamine)-L-alanyl-D-isoglutaminyl-L-lysyl-D-alanyl-D-alanine in the cytosol. glutamine synthetase (uaaGgla) (EC 6.3.1.2), encoded by ABZJ_RS13535.
- Farnesyl diphosphate + 8 Isopentenyl diphosphate => 8 Diphosphate + Undecaprenyl diphosphate in the cytosol. Undecaprenyl diphosphate synthase (EC 2.5.1.31), encoded by ABZJ_RS11225.
- 2-Octaprenyl-6-methoxy-1,4-benzoquinone + S-Adenosyl-L-methionine => 2-Octaprenyl-3-methyl-6-methoxy-1,4-benzoquinone + S-Adenosyl-L-homocysteine + H+ in the cytosol. URFGTT (EC 2.1.1.-), encoded by 497978.4.393_13.peg.